Pyrimidine metabolism in Centipeda periodontii DSM 2778
Subsystem of EMBL GEMs Centipeda periodontii DSM 2778, a genome-scale metabolic model of Centipeda periodontii DSM 2778. It holds 3 reactions and 3 genes.
The model file names no subsystems; reactions are grouped by the subsystem or pathway that their identifiers have in BiGG, VMH, KEGG or MetaCyc, so a group may be only a fragment of its pathway.

1. DCMP deaminase (DCMPDA), EC 3.5.4.12
   DCMP + H+ + H2O <-> DUMP + Ammonium  (cytosol)
   Genes: WP_006305348.1

2. Pyrimidine-nucleoside phosphorylase (cytosine) (PYNP1), EC 2.4.2.2
   Cytosine + Alpha-D-Ribose 1-phosphate -> Cytidine + Phosphate  (cytosol)
   Genes: WP_006306082.1

3. Uridine kinase (ITP:Uridine) (URIK3), EC 2.7.1.48
   ITP + Uridine -> H+ + IDP + UMP  (cytosol)
   Genes: WP_006306357.1

Genes: WP_006305348.1, WP_006306082.1, WP_006306357.1